Turicibacter_0 (cgj-tang/MAMBO_MCMC_run): Exchange and demand reactions
Organism: an organism or community that the file does not name
105 reactions.

Boundary reactions, extracellular_0, both ways: met-L-ala-L; Ala-Leu; Mg; Gly-Cys; L-methionine R-oxide; Na+; L-Glutamate; Vitamin B12; Inosine; H+; CELB; Phosphate; Gly-Tyr; Spermidine; Dulcose; Glycerol-3-phosphate; K+; Cys-Gly; ala-L-glu-L; L-Methionine; D-Glucose; gly-asp-L; D-Fructose; Deoxyinosine; Salicin; Deoxyadenosine; Ala-His; Nicotinamide ribonucleotide; Gly-Leu; Aminoethanol; ala-L-asp-L; chromate; Maltohexaose; D-Mannitol; Sorbitol; Ala-Gln; L-Valine; NH3; L-Arabinose; L-Glutamine; HYXN; Fe2+; Cytidine; Deoxyguanosine; Cl-; BIOT; L-Alanine; gly-glu-L; Formate; GLUM; Zn2+; Uridine; Melibiose; Thymidine; Gly-Gln; L-Isoleucine; gly-asn-L; Amylotriose; Ca2+; 2-keto-3-deoxygluconate; L-Methionine S-oxide; Ferrichrome; Sulfate; L-alanylglycine; N-Acetyl-D-glucosamine; Deoxyuridine; Cbl; Gly-Met; Uracil; Ornithine; L-Arginine; Cu2+; Adenosine; TRHL; D-Mannose; Sucrose; Maltose; Gly-Phe; Urea; Putrescine; Vitamin B12r; ala-L-Thr-L; D-Methionine; gly-pro-L; Ursin; Riboflavin; L-Leucine; Deoxycytidine; fe3; H2O; CO2; O2; Menaquinone 7; Thiamin; ocdca; L-Tryptophan; Cobinamide; Heme; PAN; Folate; Co2+; Mn2+.

Boundary reactions, cytosol_0, both ways: 4-5-dihydroxy-2-3-pentanedione; glycogen(n-1); Biomass.